Cardiolipin Biosynthesis CL(12:0/a-13:0/i-22:0/a-25:0) (PW268265)

Organism: Mus musculus
Category: Metabolic
Propagated by homology from PW193775

Description
Cardiolipin (CL) is an important component of the inner mitochondrial membrane where it constitutes about 20% of the total lipid composition. It is essential for the optimal function of numerous enzymes that are involved in mitochondrial energy metabolism (Wikipedia). Cardiolipin biosynthesis occurs mainly in the mitochondria, but there also exists an alternative synthesis route for CDP-diacylglycerol that takes place in the endoplasmic reticulum. This second route may supplement this pathway. All membrane-localized enzymes are coloured dark green in the image. First, dihydroxyacetone phosphate (or glycerone phosphate) from glycolysis is used by the cytosolic enzyme glycerol-3-phosphate dehydrogenase [NAD(+)] to synthesize sn-glycerol 3-phosphate. Second, the mitochondrial outer membrane enzyme glycerol-3-phosphate acyltransferase esterifies an acyl-group to the sn-1 position of sn-glycerol 3-phosphate to form 1-acyl-sn-glycerol 3-phosphate (lysophosphatidic acid or LPA). Third, the enzyme 1-acyl-sn-glycerol-3-phosphate acyltransferase converts LPA into phosphatidic acid (PA or 1,2-diacyl-sn-glycerol 3-phosphate) by esterifying an acyl-group to the sn-2 position of the glycerol backbone. PA is then transferred to the inner mitochondrial membrane to continue cardiolipin synthesis. Fourth, magnesium-dependent phosphatidate cytidylyltransferase catalyzes the conversion of PA into CDP-diacylglycerol. Fifth, CDP-diacylglycerol--glycerol-3-phosphate 3-phosphatidyltransferase synthesizes phosphatidylglycerophosphate (PGP). Sixth, phosphatidylglycerophosphatase and protein-tyrosine phosphatase dephosphorylates PGP to form phosphatidylglycerol (PG). Last, cardiolipin synthase catalyzes the synthesis of cardiolipin by transferring a phosphatidyl group from a second CDP-diacylglycerol to PG. It requires a divalent metal cation cofactor.

Proteins
Glycerol-3-phosphate dehydrogenase [NAD(+)], cytoplasmic (Gpd1, P13707); Glycerol-3-phosphate dehydrogenase [NAD(+)], cytoplasmic (Gpd1, Q5DTS5); 1-Acyl-sn-glycerol-3-phosphate acyltransferase epsilon (Agpat5, Q9D1E8); 1-acyl-sn-glycerol-3-phosphate acyltransferase epsilon (Agpat5, Q8CGN6); Phosphatidate cytidylyltransferase 2 (Cds2, Q99L43); Phosphatidate cytidylyltransferase 2 (Cds2, Q6NSU1); CDP-diacylglycerol--glycerol-3-phosphate 3-phosphatidyltransferase, mitochondrial (Pgs1, Q8BHF7); CDP-diacylglycerol--glycerol-3-phosphate 3-phosphatidyltransferase, mitochondrial (Pgs1, Q8R4R7); Phosphatidylglycerophosphatase and protein-tyrosine phosphatase 1 (Ptpmt1, Q66GT5); Phosphatidylglycerophosphatase and protein-tyrosine phosphatase 1 (Ptpmt1, Q9D622); Glycerol-3-phosphate acyltransferase; Cardiolipin synthase

Genes in the diagram
Gpam, Crls1

Metabolites
Anteisotridecanoyl-CoA; CDP-DG(i-22:0/a-25:0); Coenzyme A; Cytidine monophosphate; Cytidine triphosphate; Dihydroxyacetone phosphate; Glycerol 3-phosphate; Hydrogen Ion; Lauroyl-CoA; LysoPA(12:0/0:0); NAD; NADH; PG(16:0/16:0); Phosphate; Pyrophosphate; Water

Reactions among these elements
1. Dihydroxyacetone phosphate + NADH => Glycerol 3-phosphate + NAD; catalysed by Glycerol-3-phosphate dehydrogenase [NAD(+)], cytoplasmic (Gpd1)
2. Lauroyl-CoA + Glycerol 3-phosphate => Coenzyme A + LysoPA(12:0/0:0); catalysed by Glycerol-3-phosphate acyltransferase (Gpam), glycerol-3-phosphate acyltransferase